One subsystem of B_producta (DriesClose/Validation-PaRMMoSaHN), a genome-scale metabolic model of an organism or community that the file does not name: 3 reactions and 2 genes.

reaction | equation | compartment | EC | gene rule | PMID
L-serine ammonia-lyase | L-Serine => Pyruvate + NH3 | cytosol | 4.3.1.17, 4.2.1.13 | OCPOBL_03945 and OCPOBL_03950 | -
L-Serine hydro-lyase (deaminating) | L-Serine <=> H2O + Dehydroalanine | cytosol | 4.3.1.17, 4.2.1.13 | OCPOBL_03945 and OCPOBL_03950 | -
2-Aminoacrylate aminohydrolase | H2O + Dehydroalanine => Pyruvate + NH3 | cytosol | 4.3.1.17, 4.2.1.13 | OCPOBL_03945 and OCPOBL_03950 | -

Genes: OCPOBL_03945, OCPOBL_03950

Subsystem: L-serine degradation